Lactobacillus agilis strain UMNLA8 (Tjmoutinho/Lactobacillus): Glycerophospholipid metabolism
Organism: Ligilactobacillus agilis
9 reactions and 10 genes.
The model file names no subsystems; reactions are grouped by the subsystem or pathway that their identifiers have in BiGG, VMH, KEGG or MetaCyc, so a group may be only a fragment of its pathway.

1. ethanolamine ammonia-lyase (acetaldehyde-forming) (rxn00539_c), EC 4.3.1.7
   Aminoethanol → NH3 + Acetaldehyde  (cytosol)
   Genes: 1601_._8_._peg_._463

2. sn-Glycerol-3-phosphate:oxygen 2-oxidoreductase (rxn00614_c), EC 1.1.3.21
   O2 + Glycerol-3-phosphate → H2O2 + Glycerone-phosphate  (cytosol)
   Genes: 1601_._8_._peg_._1609

3. sn-Glycerol-3-phosphate:NADP+ 2-oxidoreductase (rxn00612_c), EC 1.1.1.94
   NADP + Glycerol-3-phosphate ⇌ NADPH + H+ + Glycerone-phosphate  (cytosol)
   Genes: 1601_._8_._peg_._358 or 1601_._8_._peg_._358

4. sn-Glycerol-3-phosphate:NAD+ 2-oxidoreductase (rxn00611_c), EC 1.1.1.8, 1.1.1.94
   NAD + Glycerol-3-phosphate ⇌ NADH + H+ + Glycerone-phosphate  (cytosol)
   Genes: 1601_._8_._peg_._358 or 1601_._8_._peg_._358

5. Acyl-CoA:glycerone-phosphate O-acyltransferase (rxn05919_c), EC 2.3.1.42
   Glycerone-phosphate + Acyl-CoA ⇌ CoA + Acylglycerone phosphate  (cytosol)
   Genes: 1601_._8_._peg_._2140 or 1601_._8_._peg_._866

6. sn-Glycerol-3-phosphate:(acceptor) 2-oxidoreductase (rxn00616_c), EC 1.1.5.3, 1.1.99.5
   FAD + H+ + Glycerol-3-phosphate ⇌ Glycerone-phosphate + FADH2  (cytosol)
   Genes: 1601_._8_._peg_._753

7. CTP:ethanolamine-phosphate cytidylyltransferase (rxn01479_c), EC 2.7.7.14
   CTP + Phosphoethanolamine ⇌ PPi + CDPethanolamine  (cytosol)
   Genes: 1601_._8_._peg_._1804

8. ATP:choline phosphotransferase (rxn00751_c), EC 2.7.1.32
   ATP + Choline ⇌ ADP + H+ + Phosphocholine  (cytosol)
   Genes: 1601_._8_._peg_._709

9. CTP:sn-glycerol-3-phosphate cytidylyltransferase (rxn00621_c), EC 2.7.7.39
   CTP + Glycerol-3-phosphate ⇌ PPi + CDPglycerol  (cytosol)
   Genes: 1601_._8_._peg_._359 or 1601_._8_._peg_._97

Genes: 1601_._8_._peg_._463, 1601_._8_._peg_._1609, 1601_._8_._peg_._358, 1601_._8_._peg_._1804, 1601_._8_._peg_._709, 1601_._8_._peg_._2140, 1601_._8_._peg_._866, 1601_._8_._peg_._753, 1601_._8_._peg_._359, 1601_._8_._peg_._97